One subsystem of Path2Models BMID000000141022, a genome-scale metabolic model of Oenococcus oeni (strain ATCC BAA-331 / PSU-1): 79 reactions and 97 genes.
The model assigns no subsystems; reactions are grouped by the KEGG pathway of their KEGG reaction, so a group may be only a fragment of its pathway. Arrows are two-way because the pipeline did not curate directions.

1. ATP:pyruvate 2-O-phosphotransferase, EC 2.7.1.40
   pyruvate + ATP <=> H(+) + ADP + phosphoenolpyruvate  (intracellular)
   Genes: OEOE_1002 or MetaCyc_GHNL_1002_MONOMER

2. GTP:pyruvate 2-O-phosphotransferase, EC 2.7.1.40
   H(+) + pyruvate + GTP <=> H(+) + GDP(2-) + phosphoenolpyruvate  (intracellular)
   Genes: OEOE_1002

3. 2'-Deoxyguanosine 5'-diphosphate:oxidized-thioredoxin 2'-oxidoreductase, EC 1.17.4.1
   thioredoxin + GDP(2-) <=> thioredoxin disulfide + H2O + dGDP  (intracellular)
   Genes: OEOE_0140 or OEOE_0141

4. ATP:dGMP phosphotransferase, EC 2.7.4.12, 2.7.4.8
   dGDP + ADP <=> ATP + dGMP(2-)  (intracellular)
   Genes: OEOE_1231 or OEOE_1432

5. 2'-Deoxyguanosine 5'-triphosphate diphosphohydrolase, EC 3.5.4.25, 3.6.1.-, 3.6.1.19, 3.6.1.23, 3.6.1.55, 3.6.1.56
   H2O + dGTP(3-) <=> H(+) + diphosphate(3-) + dGMP(2-)  (intracellular)
   Genes: OEOE_0320

6. ATP:polynucleotide adenylyltransferase, EC 2.7.7.19, 2.7.7.48, 2.7.7.6
   ATP + A 3'-phosphopolynucleotide <=> diphosphate(3-) + A 3'-phosphopolynucleotide  (intracellular)
   Genes: OEOE_0620 or OEOE_1230 or OEOE_1374 or OEOE_1375 or OEOE_1788

7. GTP:RNA guanylyltransferase (DNA-directed), EC 2.7.7.48, 2.7.7.6
   A 3'-phosphopolynucleotide + GTP <=> diphosphate(3-) + A 3'-phosphopolynucleotide  (intracellular)
   Genes: OEOE_0620 or OEOE_1230 or OEOE_1374 or OEOE_1375 or OEOE_1788

8. Deoxyadenosine 5'-triphosphate:DNA deoxynucleotidyltransferase (DNA-directed), EC 2.7.7.7
   diphosphate(3-) + DNA <=> dATP + DNA  (intracellular)
   Genes: OEOE_0002 or OEOE_0673 or OEOE_0965 or OEOE_0983 or OEOE_1000 or OEOE_1405 or OEOE_1410 or OEOE_1663

9. 2'-Deoxyadenosine 5'-triphosphate:oxydized-thioredoxin 2'-oxidoreductase, EC 1.17.4.2
   thioredoxin + ATP <=> thioredoxin disulfide + H2O + dATP  (intracellular)
   Genes: OEOE_1116

10. dATP:pyruvate 2-O-phosphotransferase, EC 2.7.1.40
   pyruvate + dATP <=> H(+) + dADP + phosphoenolpyruvate  (intracellular)
   Genes: OEOE_1002

11. 2'-Deoxyadenosine 5'-diphosphate:oxidized-thioredoxin 2'-oxidoreductase, EC 1.17.4.1
   thioredoxin + ADP <=> thioredoxin disulfide + H2O + dADP  (intracellular)
   Genes: OEOE_0140 or OEOE_0141 or MetaCyc_GHNL_139_MONOMER or MetaCyc_GHNL_140_MONOMER or MetaCyc_GHNL_141_MONOMER or MetaCyc_GHNL_880_MONOMER

12. ATP:dAMP phosphotransferase, EC 2.7.4.11, 2.7.4.3
   dADP + ADP <=> ATP + dAMP  (intracellular)
   Genes: OEOE_0615

13. ATP:dADP phosphotransferase, EC 2.7.4.6
   ATP + dADP <=> dATP + ADP  (intracellular)
   Genes: OEOE_1002

14. 2'-Deoxyguanosine 5'-triphosphate:oxydized-thioredoxin 2'-oxidoreductase, EC 1.17.4.2
   thioredoxin + GTP <=> thioredoxin disulfide + H2O + dGTP(3-)  (intracellular)
   Genes: OEOE_1116

15. Deoxyguanosine 5'-triphosphate:DNA deoxynucleotidyltransferase (DNA-directed), EC 2.7.7.7
   diphosphate(3-) + DNA <=> dGTP(3-) + DNA  (intracellular)
   Genes: OEOE_0002 or OEOE_0673 or OEOE_0965 or OEOE_0983 or OEOE_1000 or OEOE_1405 or OEOE_1410 or OEOE_1663

16. dGTP:pyruvate 2-O-phosphotransferase, EC 2.7.1.40
   pyruvate + dGTP(3-) <=> H(+) + dGDP + phosphoenolpyruvate  (intracellular)
   Genes: OEOE_1002

17. ATP:dGDP phosphotransferase, EC 2.7.4.6
   H(+) + ATP + dGDP <=> dGTP(3-) + ADP  (intracellular)
   Genes: OEOE_1002

18. AMP:diphosphate phospho-D-ribosyltransferase, EC 2.4.2.7, 2.4.2.8
   adenine + 5-phosphoribosyl diphosphate <=> diphosphate(3-) + AMP  (intracellular)
   Genes: OEOE_1069 or MetaCyc_GHNL_1069_MONOMER

19. Xanthosine-5'-phosphate:ammonia ligase (AMP-forming), EC 6.3.4.1, 6.3.5.2
   2 H(+) + diphosphate(3-) + GMP(3-) + AMP <=> NH4(+) + 5'-xanthylate(2-) + ATP  (intracellular)
   Genes: OEOE_1123 or MetaCyc_GHNL_1123_MONOMER

20. Adenine aminohydrolase, EC 3.5.4.2
   H(+) + adenine + H2O <=> NH4(+) + hypoxanthine  (intracellular)
   Genes: OEOE_0158 or OEOE_1462 or MetaCyc_GHNL_158_MONOMER or MetaCyc_GHNL_1462_MONOMER

21. IMP:diphosphate phospho-D-ribosyltransferase, EC 2.4.2.8
   hypoxanthine + 5-phosphoribosyl diphosphate <=> diphosphate(3-) + IMP(2-)  (intracellular)
   Genes: OEOE_0187 or OEOE_1124 or MetaCyc_GHNL_187_MONOMER or MetaCyc_GHNL_1124_MONOMER

22. IMP:L-aspartate ligase (GDP-forming), EC 6.3.4.4
   H(+) + IMP(2-) + L-aspartate(1-) + GTP <=> 2 H(+) + GDP(2-) + N(6)-(1,2-dicarboxylatoethyl)-AMP(4-) + phosphate  (intracellular)
   Genes: OEOE_1126 or MetaCyc_GHNL_1126_MONOMER

23. N6-(1,2-dicarboxyethyl)AMP AMP-lyase (fumarate-forming), EC 4.3.2.2
   AMP + fumarate(2-) <=> N(6)-(1,2-dicarboxylatoethyl)-AMP(4-)  (intracellular)
   Genes: OEOE_1125 or MetaCyc_GHNL_1125_MONOMER

24. ATP:GMP phosphotransferase, EC 2.7.4.8
   H(+) + GMP(3-) + ATP <=> GDP(2-) + ADP  (intracellular)
   Genes: OEOE_1231 or OEOE_1432 or MetaCyc_GHNL_1231_MONOMER or MetaCyc_GHNL_1432_MONOMER

25. ATP:GDP phosphotransferase, EC 2.7.4.6, 2.7.4.8
   H(+) + GTP + ADP <=> ATP + GDP(2-)  (intracellular)
   Genes: OEOE_1002

26. GTP phosphohydrolase, EC 3.6.1.15, 3.6.1.3, 3.6.1.5, 3.6.5.-, 3.6.5.1, 3.6.5.2, 3.6.5.3, 3.6.5.4, 3.6.5.5, 3.6.5.6, 3.6.5.n1
   H(+) + H2O + GTP <=> H(+) + GDP(2-) + phosphate  (intracellular)
   Genes: MetaCyc_GHNL_792_MONOMER or MetaCyc_GHNL_155_MONOMER or MetaCyc_GHNL_247_MONOMER or MetaCyc_GHNL_989_MONOMER or MetaCyc_GHNL_1009_MONOMER or MetaCyc_GHNL_1018_MONOMER or MetaCyc_GHNL_1072_MONOMER

27. inosine-5'-phosphate:NADP+ oxidoreductase (aminating), EC 1.6.6.8, 1.7.1.7
   2 H(+) + GMP(3-) + NADPH <=> IMP(2-) + NH4(+) + NADP(+)  (intracellular)
   Genes: OEOE_0535 or MetaCyc_GHNL_535_MONOMER

28. IMP:NAD+ oxidoreductase, EC 1.1.1.205
   H(+) + NADH(2-) + 5'-xanthylate(2-) <=> IMP(2-) + H2O + NAD(+)  (intracellular)
   Genes: OEOE_1127 or MetaCyc_GHNL_1127_MONOMER

29. Inosine 5'-triphosphate pyrophosphohydrolase, EC 3.6.1.-, 3.6.1.19, 3.6.1.8
   H2O + ITP(3-) <=> H(+) + diphosphate(3-) + IMP(2-)  (intracellular)
   Genes: OEOE_0320

30. IMP 1,2-hydrolase (decyclizing), EC 2.1.2.3, 3.5.4.10
   IMP(2-) + H2O <=> 5-formamido-1-(5-phospho-D-ribosyl)imidazole-4-carboxamide(2-)  (intracellular)
   Genes: OEOE_1129 or MetaCyc_GHNL_1129_MONOMER

31. 10-Formyltetrahydrofolate:5'-phosphoribosyl-5-amino-4-imidazolecarboxamide formyltransferase, EC 2.1.2.3
   10-formyltetrahydrofolate(2-) + 5-amino-1-(5-phospho-D-ribosyl)imidazole-4-carboxamide(2-) <=> 5-formamido-1-(5-phospho-D-ribosyl)imidazole-4-carboxamide(2-) + (6S)-5,6,7,8-tetrahydrofolate  (intracellular)
   Genes: OEOE_1129 or OEOE_0769 or OEOE_1130 or MetaCyc_GHNL_1129_MONOMER

32. 5-formaminoimidazole-4-carboxamide-1-beta-D-ribofuranosyl 5'-monophosphate synthetase, EC 6.3.4.-
   ATP + 5-amino-1-(5-phospho-D-ribosyl)imidazole-4-carboxamide(2-) + formate <=> 5-formamido-1-(5-phospho-D-ribosyl)imidazole-4-carboxamide(2-) + ADP + phosphate  (intracellular)
   Genes: OEOE_1129

33. 10-Formyltetrahydrofolate:5'-phosphoribosylglycinamide formyltransferase, EC 2.1.2.2
   H(+) + N(2)-formyl-N(1)-(5-phospho-D-ribosyl)glycinamide(2-) + (6S)-5,6,7,8-tetrahydrofolate <=> 10-formyltetrahydrofolate(2-) + N(1)-(5-phospho-D-ribosyl)glycinamide(1-)  (intracellular)
   Genes: OEOE_1130 or OEOE_0769 or OEOE_1129 or MetaCyc_GHNL_1130_MONOMER

34. 5-Phospho-D-ribosylamine:glycine ligase (ADP-forming), EC 6.3.4.13
   H(+) + N(1)-(5-phospho-D-ribosyl)glycinamide(1-) + ADP + phosphate <=> glycine + ATP + 5-phosphonato-D-ribosylaminium(1-)  (intracellular)
   Genes: MetaCyc_GHNL_1131_MONOMER

35. 5-Formiminotetrahydrofolate:glycine N-formiminotransferase, EC 2.1.2.4
   glycine + 5-formimidoyltetrahydrofolate(2-) <=> N-formimidoylglycine zwitterion + (6S)-5,6,7,8-tetrahydrofolate  (intracellular)
   Genes: MetaCyc_GHNL_565_MONOMER

36. 5-phosphoribosylamine:diphosphate phospho-alpha-D-ribosyltransferase (glutamate-amidating), EC 2.4.2.14
   H2O + L-glutamine zwitterion + 5-phosphoribosyl diphosphate <=> diphosphate(3-) + 5-phosphonato-D-ribosylaminium(1-) + L-glutamate  (intracellular)
   Genes: MetaCyc_GHNL_1322_MONOMER

37. Xanthosine-5'-phosphate:L-glutamine amido-ligase (AMP-forming), EC 6.3.4.1, 6.3.5.2
   H2O + 5'-xanthylate(2-) + ATP + L-glutamine zwitterion <=> 2 H(+) + diphosphate(3-) + GMP(3-) + AMP + L-glutamate  (intracellular)
   Genes: OEOE_1123 or MetaCyc_GHNL_1031_MONOMER or MetaCyc_GHNL_1037_MONOMER or MetaCyc_GHNL_1600_MONOMER or MetaCyc_GHNL_1123_MONOMER

38. 5'-Phosphoribosylformylglycinamide:L-glutamine amido-ligase (ADP-forming), EC 6.3.5.3
   H2O + ATP + L-glutamine zwitterion + N(2)-formyl-N(1)-(5-phospho-D-ribosyl)glycinamide(2-) <=> H(+) + 2-(Formamido)-N1-(5-prime-phosphoribosyl)acetamidine + ADP + L-glutamate + phosphate  (intracellular)
   Genes: OEOE_1133 or OEOE_1134 or OEOE_1135 or MetaCyc_GHNL_1133_MONOMER

39. 2-(Formamido)-N1-(5-phosphoribosyl)acetamidine cyclo-ligase (ADP-forming), EC 6.3.3.1
   H(+) + ATP + 2-(Formamido)-N1-(5-prime-phosphoribosyl)acetamidine <=> H(+) + 5-amino-1-(5-phosphonato-D-ribosyl)imidazol-3-ium + ADP + phosphate  (intracellular)
   Genes: OEOE_1131 or MetaCyc_GHNL_1131_MONOMER

40. 5-amino-1-(5-phospho-D-ribosyl)imidazole:carbon-dioxide ligase (ADP-forming), EC 6.3.4.18
   2 H(+) + 5-carboxylatoamino-1-(5-O-phosphonato-D-ribosyl)imidazole(3-) + ADP + phosphate <=> ATP + 5-amino-1-(5-phosphonato-D-ribosyl)imidazol-3-ium + bicarbonate  (intracellular)
   Genes: OEOE_1137 or MetaCyc_GHNL_1137_MONOMER

41. 1-(5-phospho-D-ribosyl)-5-amino-4-imidazolecarboxylate carboxy-lyase, EC 4.1.1.21
   2 H(+) + 5-amino-1-(5-phosphonato-D-ribosyl)imidazole-4-carboxylate <=> CO(2) + 5-amino-1-(5-phosphonato-D-ribosyl)imidazol-3-ium  (intracellular)
   Genes: MetaCyc_GHNL_1137_MONOMER

42. R04732, EC 4.1.1.-
   H(+) + CO(2) + 4-aminoimidazole <=> H(+) + 5-Amino-4-imidazole carboxylate  (intracellular)

43. R04857, EC 3.5.3.-
   H(+) + H(+) + H2O + 4-ureido-5-imidazole carboxylate <=> CO(2) + NH4(+) + 5-Amino-4-imidazole carboxylate  (intracellular)

44. Guanine aminohydrolase, EC 3.5.4.3
   H(+) + H2O + guanine <=> NH4(+) + 9H-xanthine  (intracellular)
   Genes: OEOE_1303 or MetaCyc_GHNL_1303_MONOMER

45. Adenosine aminohydrolase, EC 3.5.4.4
   H(+) + H2O + adenosine <=> NH4(+) + inosine  (intracellular)
   Genes: MetaCyc_GHNL_1303_MONOMER

46. Inosine ribohydrolase, EC 3.2.2.1, 3.2.2.2, 3.2.2.8
   H2O + inosine <=> hypoxanthine + beta-D-ribose  (intracellular)
   Genes: OEOE_0154 or OEOE_1461 or OEOE_1673

47. Adenosine ribohydrolase, EC 3.2.2.1, 3.2.2.7, 3.2.2.8
   H2O + adenosine <=> adenine + beta-D-ribose  (intracellular)
   Genes: OEOE_0154 or OEOE_1461 or OEOE_1673

48. Guanosine ribohydrolase, EC 3.2.2.1, 3.2.2.2, 3.2.2.8
   H2O + guanosine <=> guanine + beta-D-ribose  (intracellular)
   Genes: OEOE_0154 or OEOE_1461 or OEOE_1673

49. Xanthosine ribohydrolase, EC 3.2.2.1
   H2O + xanthosine <=> 9H-xanthine + beta-D-ribose  (intracellular)
   Genes: OEOE_0154 or OEOE_1461 or OEOE_1673

50. XMP:pyrophosphate phosphoribosyltransferase, EC 2.4.2.22, 2.4.2.8
   9H-xanthine + 5-phosphoribosyl diphosphate <=> diphosphate(3-) + 5'-xanthylate(2-)  (intracellular)
   Genes: OEOE_0187 or OEOE_1124 or OEOE_0537

51. GMP:diphosphate 5-phospho-alpha-D-ribosyltransferase, EC 2.4.2.22, 2.4.2.7, 2.4.2.8
   guanine + 5-phosphoribosyl diphosphate <=> diphosphate(3-) + GMP(3-)  (intracellular)
   Genes: OEOE_0187 or OEOE_1124 or OEOE_0537 or OEOE_1069 or MetaCyc_GHNL_187_MONOMER or MetaCyc_GHNL_1124_MONOMER

52. GTP diphosphohydrolase (diphosphate-forming), EC 3.5.4.25, 3.6.1.19, 3.6.1.55, 3.6.1.8, 3.6.1.9
   H2O + GTP <=> H(+) + diphosphate(3-) + GMP(3-)  (intracellular)
   Genes: OEOE_0320

53. Guanosine 5'-monophosphate phosphohydrolase, EC 3.1.3.1, 3.1.3.2, 3.1.3.25, 3.1.3.31, 3.1.3.5, 3.1.3.6, 3.6.1.11
   guanosine + phosphate <=> GMP(3-) + H2O  (intracellular)
   Genes: MetaCyc_GHNL_785_MONOMER

54. XTP pyrophosphohydrolase, EC 3.6.1.-, 3.6.1.19
   H(+) + diphosphate(3-) + 5'-xanthylate(2-) <=> XTP(3-) + H2O  (intracellular)
   Genes: OEOE_0320 or MetaCyc_GHNL_320_MONOMER

55. 2'-Deoxyinosine-5'-triphosphate pyrophosphohydrolase, EC 3.6.1.-, 3.6.1.19
   dITP + H2O <=> H(+) + diphosphate(3-) + dIMP  (intracellular)
   Genes: OEOE_0320

56. 1-(5'-Phosphoribosyl)-5-amino-4-imidazolecarboxamide:pyrophosphate phosphoribosyltransferase, EC 2.4.2.7
   5-phosphoribosyl diphosphate + 5-amino-4-imidazolecarboxyamide <=> diphosphate(3-) + 5-amino-1-(5-phospho-D-ribosyl)imidazole-4-carboxamide(2-)  (intracellular)
   Genes: OEOE_1069

57. 1-(5'-Phosphoribosyl)-5-amino-4-(N-succinocarboxamide)-imidazole AMP-lyase, EC 4.3.2.2
   (2S)-2-[5-amino-1-(5-O-phosphonato-beta-D-ribosyl)imidazole-4-carboxamido]succinate <=> 5-amino-1-(5-phospho-D-ribosyl)imidazole-4-carboxamide(2-) + fumarate(2-)  (intracellular)
   Genes: OEOE_1125 or MetaCyc_GHNL_1125_MONOMER

58. Xanthosine 5'-phosphate phosphohydrolase, EC 3.1.3.5
   H2O + 5'-xanthylate(2-) <=> xanthosine + phosphate  (intracellular)
   Genes: MetaCyc_GHNL_785_MONOMER

59. hypoxanthine:NAD+ oxidoreductase, EC 1.1.1.204, 1.17.1.4
   H2O + hypoxanthine + NAD(+) <=> H(+) + NADH(2-) + 9H-xanthine  (intracellular)

60. R02141, EC 3.5.2.-
   H(+) + 4-ureido-5-imidazole carboxylate <=> 9H-xanthine + H2O  (intracellular)

61. guanosine:phosphate alpha-D-ribosyltransferase, EC 2.4.2.1, 2.4.2.15
   guanine + alpha-D-ribose 1-phosphate(2-) <=> guanosine + phosphate  (intracellular)

62. Deoxyguanosine:orthophosphate ribosyltransferase, EC 2.4.2.1, 2.4.2.4
   guanine + 2-deoxy-alpha-D-ribose 1-phosphate(2-) <=> 2'-deoxyguanosine + phosphate  (intracellular)

63. Adenosine:phosphate alpha-D-ribosyltransferase, EC 2.4.2.1, 2.4.2.28
   adenosine + phosphate <=> adenine + alpha-D-ribose 1-phosphate(2-)  (intracellular)
   Genes: OEOE_0154 or OEOE_1461 or OEOE_1673

64. Deoxyadenosine:orthophosphate ribosyltransferase, EC 2.4.2.1, 2.4.2.4
   adenine + 2-deoxy-alpha-D-ribose 1-phosphate(2-) <=> 2'-deoxyadenosine + phosphate  (intracellular)

65. Deoxyadenosine aminohydrolase, EC 3.5.4.17, 3.5.4.4
   H(+) + H2O + 2'-deoxyadenosine <=> NH4(+) + 2'-deoxyinosine  (intracellular)
   Genes: MetaCyc_GHNL_1303_MONOMER

66. Deoxyinosine:orthophosphate ribosyltransferase, EC 2.4.2.1, 2.4.2.4
   hypoxanthine + 2-deoxy-alpha-D-ribose 1-phosphate(2-) <=> phosphate + 2'-deoxyinosine  (intracellular)

67. inosine:phosphate alpha-D-ribosyltransferase, EC 2.4.2.1, 2.4.2.15, 2.4.2.44
   hypoxanthine + alpha-D-ribose 1-phosphate(2-) <=> inosine + phosphate  (intracellular)

68. Inosine 5'-monophosphate phosphohydrolase, EC 3.1.3.1, 3.1.3.31, 3.1.3.5
   inosine + phosphate <=> IMP(2-) + H2O  (intracellular)
   Genes: MetaCyc_GHNL_785_MONOMER

69. 5'-Inosinate phosphoribohydrolase, EC 3.2.2.12
   hypoxanthine + D-ribose 5-phosphate <=> IMP(2-) + H2O  (intracellular)
   Genes: OEOE_0187 or OEOE_1124

70. ATP:D-ribose-5-phosphate diphosphotransferase, EC 2.7.6.1
   H(+) + AMP + 5-phosphoribosyl diphosphate <=> ATP + D-ribose 5-phosphate  (intracellular)
   Genes: OEOE_0160 or MetaCyc_GHNL_160_MONOMER

71. ADP-ribose ribophosphohydrolase, EC 3.6.1.-, 3.6.1.13, 3.6.1.21, 3.6.1.53
   H2O + ADP-D-ribose <=> 2 H(+) + AMP + D-ribose 5-phosphate  (intracellular)
   Genes: OEOE_1697 or MetaCyc_GHNL_317_MONOMER or MetaCyc_GHNL_515_MONOMER or MetaCyc_GHNL_1181_MONOMER

72. 1-(5-Phosphoribosyl)-5-amino-4-carboxyimidazole:L-aspartate ligase (ADP-forming), EC 6.3.2.6
   H(+) + (2S)-2-[5-amino-1-(5-O-phosphonato-beta-D-ribosyl)imidazole-4-carboxamido]succinate + ADP + phosphate <=> ATP + L-aspartate(1-) + 5-amino-1-(5-phosphonato-D-ribosyl)imidazole-4-carboxylate  (intracellular)
   Genes: OEOE_1136 or MetaCyc_GHNL_1136_MONOMER

73. 5-carboxyamino-1-(5-phospho-D-ribosyl)imidazole carboxymutase, EC 5.4.99.18
   5-amino-1-(5-phosphonato-D-ribosyl)imidazole-4-carboxylate <=> 5-carboxylatoamino-1-(5-O-phosphonato-D-ribosyl)imidazole(3-)  (intracellular)
   Genes: OEOE_1138 or MetaCyc_GHNL_1138_MONOMER

74. ATP:AMP phosphotransferase, EC 2.7.4.3
   AMP + ATP <=> 2 ADP  (intracellular)
   Genes: OEOE_0615 or MetaCyc_GHNL_615_MONOMER

75. guanosine 3'-diphosphate 5'-triphosphate 5'-phosphohydrolase, EC 3.6.1.11, 3.6.1.40
   2 H(+) + guanosine 3',5'-bis(diphosphate) + phosphate <=> H(+) + guanosine 3'-diphosphate 5'-triphosphate + H2O  (intracellular)
   Genes: OEOE_1628

76. ATP:GTP 3'-diphosphotransferase, EC 2.7.6.5
   H(+) + AMP + guanosine 3'-diphosphate 5'-triphosphate <=> ATP + GTP  (intracellular)
   Genes: OEOE_0587

77. ATP:ADP phosphatransferase, EC 2.4.2.12, 2.7.4.6, 3.6.4.10
   ATP + ADP <=> ATP + ADP  (intracellular)
   Genes: OEOE_1002

78. Adenosine 5'-monophosphate phosphohydrolase, EC 3.1.3.1, 3.1.3.2, 3.1.3.31, 3.1.3.5, 3.1.3.6, 3.6.1.11, 3.6.1.5, 3.6.1.9
   adenosine + phosphate <=> AMP + H2O  (intracellular)
   Genes: MetaCyc_GHNL_785_MONOMER

79. ATP phosphohydrolase, EC 3.6.3.6
   H2O + ATP <=> H(+) + ADP + phosphate  (intracellular)
   Genes: MetaCyc_GHNL_1285_MONOMER or MetaCyc_GHNL_1440_MONOMER or MetaCyc_GHNL_1643_MONOMER

Subsystem: Purine metabolism